Xenobiotics metabolism in Enterococcus faecalis TX0860
Subsystem of AGORA2 Enterococcus faecalis TX0860, a genome-scale metabolic model of Enterococcus faecalis TX0860, version 2.01. It holds 32 reactions and 29 genes.

1. 5-Amino-4-imidazole carboxylate synthase (AIZLCS)
   5-Aminoimidazole + Carbon dioxide <-> 4-Amino-5-imidazolecarboxylic acid + proton  (cytosol)
   Genes: WP_002355939.1

2. alcophosphamide:NAD+ oxidoreductase (APOR)
   Aldophosphamide + proton + Nicotinamide adenine dinucleotide - reduced <-> Alcophosphamide + Nicotinamide adenine dinucleotide  (cytosol)
   Genes: WP_002359028.1 or WP_002360248.1 or HMPREF9515_RS07225 or HMPREF9515_RS05245

3. 2-carboxybenzaldehyde dehydrogenase (CBZALDDH)
   Water + Nicotinamide adenine dinucleotide + o-Formylbenzoic acid <-> 2 proton + Nicotinamide adenine dinucleotide - reduced + Phthalate  (cytosol)
   Genes: WP_002360553.1 or HMPREF9515_RS10065

4. 3-Carboxy-2-hydroxymuconate semialdehyde decarboxylase (CHMSADC)
   2-Hydroxymuconate semialdehyde + Carbon dioxide <-> 3-Carboxy-2-hydroxymuconate semialdehyde + proton  (cytosol)
   Genes: WP_002355939.1

5. cyclic-imide amidohydrolase (decyclicizing) (CIAH)
   Water + 2,5-Pyrroledione <-> proton + Maleamate  (cytosol)
   Genes: WP_002359630.1 or HMPREF9515_RS17830

6. Bis(4-chlorophenyl)methane carboxylase (CLPMC)
   Bis(4-chlorophenyl)methane + Carbon dioxide <-> Bis(4-chlorophenyl)acetate + proton  (cytosol)
   Genes: WP_002355939.1

7. cis-3-Chloro-2-propene-1-ol:NAD+ oxidoreductase (CLPOR)
   cis-3-Chloro-2-propene-1-ol + Nicotinamide adenine dinucleotide <-> cis-3-Chloroallyl aldehyde + proton + Nicotinamide adenine dinucleotide - reduced  (cytosol)
   Genes: HMPREF9515_RS05245 or HMPREF9515_RS07225 or WP_002359028.1 or WP_002360248.1

8. Cyromazine hydrolase (CMZNH)
   Cyclopropylmelamine + Water + proton <-> N-Cyclopropylammeline + Ammonium  (cytosol)
   Genes: HMPREF9515_RS18290

9. N-Cyclopropylammeline Hydrolase (CPAMLNH)
   N-Cyclopropylammeline + Water + proton <-> N-Cyclopropylammelide + Ammonium  (cytosol)
   Genes: HMPREF9515_RS18290

10. N-Cyclopropylammelide Hydrolase (CPALDH)
   N-Cyclopropylammelide + Water + proton <-> Cyanuric acid + Cyclopropylamine  (cytosol)
   Genes: HMPREF9515_RS18290

11. Dichloromethane chloride-lyase (chloride-hydrolysing) (DCMTHCL)
   Dichloromethane + Water <-> 2 Hydrochloric Acid + formaldehyde  (cytosol)
   Genes: HMPREF9515_RS17395

12. formaldehyde:NAD+ oxidoreductase (mycothiol-formylating) (FALDOR)
   formaldehyde + Mycothiol + Nicotinamide adenine dinucleotide <-> proton + Nicotinamide adenine dinucleotide - reduced + S-Formylmycothiol  (cytosol)
   Genes: WP_002360553.1 or HMPREF9515_RS10065

13. 5-deoxy-5-fluorocytidine aminohydrolase (DOFCAH)
   5-Deoxy-5-fluorocytidine + Water + proton <-> 5-Deoxy-5-fluorouridine + Ammonium  (cytosol)
   Genes: HMPREF9515_RS09930

14. N-Formimino-L-aspartate hydroxylase (FASPH)
   N-Formimino-L-aspartate <-> Water + Imidazolone acetate  (cytosol)
   Genes: WP_002404465.1 or HMPREF9515_RS05880 or HMPREF9515_RS09685

15. N-Formimino-L-aspartate iminohydrolase (FASPIH)
   Water + N-Formimino-L-aspartate <-> N-Formyl-L-aspartate + Ammonium  (cytosol)
   Genes: HMPREF9515_RS05940

16. ATP:5-fluorodeoxyuridine 5-phosphotransferase (FDOUPT)
   5-Fluorodeoxyuridine + ATP <-> 5-Fluorodeoxyuridine monophosphate + ADP  (cytosol)
   Genes: WP_002404596.1

17. 5-fluorouridine monophosphate:diphosphate phospho-alpha-D-ribosyl-transferase (FUMNPRT)
   5-Fluorouracil + proton + 5-Phospho-alpha-D-ribose 1-diphosphate <-> 5-Fluorouridine monophosphate + Diphosphate  (cytosol)
   Genes: HMPREF9515_RS04555 or WP_002360152.1 or WP_002404279.1

18. 2-Hydroxy-cyclohexan-1-one amidohydrolase (HCHAH)
   epsilon-Caprolactam + Water <-> 6-Aminohexanoate  (cytosol)
   Genes: HMPREF9515_RS09685 or WP_002404465.1 or HMPREF9515_RS05880

19. 2-Hydroxyisophthalate Decarboxylase (HIPDC)
   proton + 2-Hydroxy-1,3-benzenedicarboxylic acid <-> Carbon dioxide + Salicylic acid, o-Hydroxybenzoic acid  (cytosol)
   Genes: WP_002355939.1

20. Trichloroethanol:NAD+ Oxidoreductase (HMR_7038), EC 1.1.1.1
   Chloral Hydrate + proton + Nicotinamide adenine dinucleotide - reduced -> Trichloroethanol + Water + Nicotinamide adenine dinucleotide  (cytosol)
   Genes: WP_002360248.1 or WP_002359028.1 or HMPREF9515_RS07225 or HMPREF9515_RS05245
   KEGG R07105

21. 4-Hydroxymethylsalicylaldehyde: NAD+ Oxidoreductase (HMSALDOR)
   2-Hydroxy-4-hydroxymethyl-benzaldehyde + Water + Nicotinamide adenine dinucleotide <-> 4-Hydroxymethylsalicylate + 2 proton + Nicotinamide adenine dinucleotide - reduced  (cytosol)
   Genes: WP_002360553.1 or HMPREF9515_RS10065

22. 1-Hydroxy-2-naphthaldehyde: NAD+ Oxidoreductase (HNALDOR)
   1-Hydroxy-2-naphthaldehyde + Water + Nicotinamide adenine dinucleotide <-> 1-Hydroxy-2-naphthoate + 2 proton + Nicotinamide adenine dinucleotide - reduced  (cytosol)
   Genes: WP_002360553.1 or HMPREF9515_RS10065

23. 4-hydroxy-5-phenyltetrahydro-1,3-oxazin-2-one:NAD+ oxidoreductase (HPTHOOR)
   4-Hydroxy-5-phenyltetrahydro-1,3-oxazin-2-one + Nicotinamide adenine dinucleotide <-> 5-Phenyl-1,3-oxazinane-2,4-dione + proton + Nicotinamide adenine dinucleotide - reduced  (cytosol)
   Genes: HMPREF9515_RS07225 or HMPREF9515_RS05245 or WP_002359028.1 or WP_002360248.1

24. ATP:5-methyldeoxycytidine-5-phosphate phosphotransferase (MDOCPPT)
   ATP + Deoxy-5-methylcytidylate <-> 5-Methyldeoxycytidine diphosphate + ADP  (cytosol)
   Genes: WP_002356761.1

25. 3-Methylsalicylaldehyde: NAD+ Oxidoreductase (MSALDOR)
   Water + 2-Hydroxy-3-methylbenzaldehyde + Nicotinamide adenine dinucleotide <-> 3-Methylsalicylate + 2 proton + Nicotinamide adenine dinucleotide - reduced  (cytosol)
   Genes: WP_002360553.1 or HMPREF9515_RS10065

26. 1-Naphthaldehyde: NAD+ Oxidoreductase (NPTHALDOR)
   1-Naphthaldehyde + Water + Nicotinamide adenine dinucleotide <-> alpha-Naphthoic acid + 2 proton + Nicotinamide adenine dinucleotide - reduced  (cytosol)
   Genes: HMPREF9515_RS10065 or WP_002360553.1

27. 2-Naphthaldehyde: NAD+ Oxidoreductase (NPTHLTOR)
   2-Naphthaldehyde + Water + Nicotinamide adenine dinucleotide <-> beta-Naphthoic acid + 2 proton + Nicotinamide adenine dinucleotide - reduced  (cytosol)
   Genes: WP_002360553.1 or HMPREF9515_RS10065

28. 2-phenyl-1,3-propanediol monocarbamate:NAD+ oxidoreductase (PPDMCOR)
   2-Phenyl-1,3-propanediol monocarbamate + Nicotinamide adenine dinucleotide <-> 3-Carbamoyl-2-phenylpropionaldehyde + proton + Nicotinamide adenine dinucleotide - reduced  (cytosol)
   Genes: WP_002359028.1 or WP_002360248.1 or HMPREF9515_RS05245 or HMPREF9515_RS07225

29. ATP:streptomycin 6-phosphotransferase (SMCNPT)
   ATP + Streptomycin <-> ADP + Streptomycin 6-phosphate  (cytosol)
   Genes: WP_002355594.1 or HMPREF9515_RS15365

30. trans-3-Chloro-2-propene-1-ol:NAD+ oxidoreductase (TCLPOR)
   Nicotinamide adenine dinucleotide + trans-3-Chloro-2-propene-1-ol <-> proton + Nicotinamide adenine dinucleotide - reduced + trans-3-Chloroallyl aldehyde  (cytosol)
   Genes: HMPREF9515_RS07225 or HMPREF9515_RS05245 or WP_002360248.1 or WP_002359028.1

31. 6-thioinosine 5-monophosphate:NAD+ oxidoreductase (TIMNPOR)
   6-Thioinosine 5-monophosphate + Water + Nicotinamide adenine dinucleotide <-> 6-Thioxanthine 5-monophosphate + proton + Nicotinamide adenine dinucleotide - reduced  (cytosol)
   Genes: WP_002355966.1

32. ATP:viomycin O-phosphotransferase (VMCNPT)
   ATP + Viomycin <-> ADP + proton + O-Phosphoviomycin  (cytosol)
   Genes: WP_002403939.1 or HMPREF9515_RS18465 or WP_002383001.1 or WP_002359588.1 or WP_002356498.1

Genes: WP_002355939.1, WP_002359028.1, WP_002360248.1, HMPREF9515_RS07225, HMPREF9515_RS05245, WP_002360553.1, HMPREF9515_RS10065, WP_002359630.1, HMPREF9515_RS17830, HMPREF9515_RS18290, HMPREF9515_RS17395, HMPREF9515_RS09930, WP_002404465.1, HMPREF9515_RS05880, HMPREF9515_RS09685, HMPREF9515_RS05940, WP_002404596.1, HMPREF9515_RS04555, WP_002360152.1, WP_002404279.1, WP_002356761.1, WP_002355594.1, HMPREF9515_RS15365, WP_002355966.1, WP_002403939.1, HMPREF9515_RS18465, WP_002383001.1, WP_002359588.1, WP_002356498.1